Cysteine and methionine metabolism in Pseudothermotoga caldifontis AZM44c09
Subsystem of KBase model GCF_000828655.1, a genome-scale metabolic model of Pseudothermotoga caldifontis AZM44c09. It holds 11 reactions and 11 genes.
The model file names no subsystems; reactions are grouped by the subsystem or pathway that their identifiers have in BiGG, VMH, KEGG or MetaCyc, so a group may be only a fragment of its pathway.

1. acetyl-CoA:L-serine O-acetyltransferase, EC 2.3.1.30
   Acetyl-CoA + L-Serine → CoA + O-Acetyl-L-serine  (cytosol)
   Genes: TSP01S_RS00240

2. O3-acetyl-L-serine:hydrogen-sulfide 2-amino-2-carboxyethyltransferase, EC 2.5.1.47, 2.5.1.65
   H2S + O-Acetyl-L-serine → Acetate + L-Cysteine  (cytosol)
   Genes: TSP01S_RS00245

3. L-Cysteine hydrogen-sulfide-lyase (deaminating; pyruvate-forming), EC 4.1.99.1, 4.4.1.1, 4.4.1.28
   H2O + L-Cysteine → NH3 + Pyruvate + H+ + H2S  (cytosol)
   Genes: TSP01S_RS05895

4. 5-Methylthio-5-deoxy-D-ribose-1-phosphate ketol-isomerase, EC 5.3.1.23
   methylthioribose-1-phosphate ⇌ methylthioribulose-1-phosphate  (cytosol)
   Genes: TSP01S_RS05800

5. S-Adenosyl-L-homocysteine homocysteinylribohydrolase, EC 3.2.2.9
   H2O + S-Adenosyl-homocysteine ⇌ Adenine + S-Ribosylhomocysteine  (cytosol)
   Genes: TSP01S_RS05185

6. Methylthioadenosine methylthioribohydrolase, EC 3.2.2.16, 3.2.2.9
   H2O + 5-Methylthioadenosine ⇌ Adenine + 5-Methylthio-D-ribose  (cytosol)
   Genes: TSP01S_RS05185

7. S-Adenosyl-L-homocysteine hydrolase, EC 3.3.1.1
   H2O + S-Adenosyl-homocysteine ⇌ Homocysteine + Adenosine  (cytosol)
   Genes: TSP01S_RS05915

8. 5-Methyltetrahydrofolate:L-homocysteine S-methyltransferase, EC 2.1.1.13
   Homocysteine + 5-Methyltetrahydrofolate ⇌ L-Methionine + Tetrahydrofolate  (cytosol)
   Genes: TSP01S_RS07780 or TSP01S_RS07775

9. ATP:L-methionine S-adenosyltransferase, EC 2.5.1.6
   H2O + ATP + L-Methionine → Phosphate + PPi + S-Adenosyl-L-methionine + H+  (cytosol)
   Genes: TSP01S_RS05080

10. S-adenosyl-L-methionine carboxy-lyase [(5-deoxy-5-adenosyl)(3-aminopropyl)methylsulfonium-forming], EC 4.1.1.50
   S-Adenosyl-L-methionine + H+ → CO2 + S-Adenosylmethioninamine  (cytosol)
   Genes: TSP01S_RS04925

11. S-Adenosylmethioninamine:putrescine 3-aminopropyltransferase, EC 2.5.1.16
   Putrescine + S-Adenosylmethioninamine → H+ + 5-Methylthioadenosine + Spermidine  (cytosol)
   Genes: TSP01S_RS04930

Genes: TSP01S_RS00240, TSP01S_RS05185, TSP01S_RS00245, TSP01S_RS05800, TSP01S_RS05895, TSP01S_RS05080, TSP01S_RS07780, TSP01S_RS07775, TSP01S_RS04930, TSP01S_RS05915, TSP01S_RS04925